Glutathione metabolism in Lactobacillus johnsonii
Subsystem of Lactobacillus johnsonii strain 117x (Tjmoutinho/Lactobacillus), a genome-scale metabolic model of Lactobacillus johnsonii. It holds 3 reactions and 3 genes.
The model file names no subsystems; reactions are grouped by the subsystem or pathway that their identifiers have in BiGG, VMH, KEGG or MetaCyc, so a group may be only a fragment of its pathway.

- H2O + Cys-Gly <-> Glycine + L-Cysteine in the cytosol. L-cysteinylglycine dipeptidase (EC 3.4.11.1, 3.4.11.2, 3.4.11.23), encoded by 33959_._332_._peg_._1748 or 33959_._332_._peg_._1695.
- L-Glutamate + Cys-Gly -> H2O + GSH in the cytosol. glutathione gamma-glutamylaminopeptidase (EC 2.3.2.2, 3.4.19.13), no gene assigned.
- 2 GSH + H2S2O3 <-> H+ + Sulfite + Oxidized glutathione + H2S in the cytosol. Thiosulfate:thiol sulfurtransferase (EC 2.8.1.3), encoded by 33959_._332_._peg_._169.